Starch and sucrose metabolism in Corynebacterium pseudotuberculosis (strain I19)
Subsystem of Path2Models BMID000000142662, a genome-scale metabolic model of Corynebacterium pseudotuberculosis (strain I19). It holds 20 reactions and 18 genes.
The model assigns no subsystems; reactions are grouped by the KEGG pathway of their KEGG reaction, so a group may be only a fragment of its pathway. Arrows are two-way because the pipeline did not curate directions.

1. alpha-D-Glucose 6-phosphate ketol-isomerase, EC 5.3.1.9
   beta-D-fructofuranose 6-phosphate(2-) <=> alpha-D-glucose 6-phosphate(2-)  (intracellular)
   Genes: CpI19_0638

2. alpha-D-Glucose 1-phosphate 1,6-phosphomutase, EC 5.4.2.10, 5.4.2.2, 5.4.2.5, 5.4.2.6, 5.4.2.8
   alpha-D-glucose 6-phosphate(2-) <=> alpha-D-glucose 1-phosphate(2-)  (intracellular)
   Genes: CpI19_1698

3. UTP:alpha-D-glucose-1-phosphate uridylyltransferase, EC 2.7.7.9
   H(+) + diphosphate(3-) + UDP-D-glucose(2-) <=> H(+) + UTP (3-) + alpha-D-glucose 1-phosphate(2-)  (intracellular)
   Genes: CpI19_0667

4. ATP:alpha-D-glucose-1-phosphate adenylyltransferase, EC 2.7.7.27
   H(+) + ATP + alpha-D-glucose 1-phosphate(2-) <=> diphosphate(3-) + ADP-D-glucose  (intracellular)
   Genes: CpI19_0789

5. ADP-glucose:1,4-alpha-D-glucan 4-alpha-D-glucosyltransferase, EC 2.4.1.21
   linear maltodextrin + ADP <=> ADP-D-glucose + linear maltodextrin  (intracellular)
   Genes: CpI19_0788

6. 1,4-alpha-D-Glucan:1,4-alpha-D-glucan 6-alpha-D-(1,4-alpha-D-glucano)-transferase, EC 2.4.1.18
   linear maltodextrin <=> starch  (intracellular)
   Genes: CpI19_0856

7. 1,4-alpha-D-Glucan glucanohydrolase, EC 3.2.1.1
   starch <=> starch + H2O  (intracellular)
   Genes: CpI19_0047

8. 1,4-alpha-D-Glucan:orthophosphate alpha-D-glucosyltransferase, EC 2.4.1.1
   linear maltodextrin + alpha-D-glucose 1-phosphate(2-) <=> starch + phosphate  (intracellular)
   Genes: CpI19_1349

9. R09995
   alpha,alpha-trehalose <=> starch  (intracellular)
   Genes: CpI19_1369

10. 1,4-alpha-D-Glucan:1,4-alpha-D-glucan 4-alpha-D-glycosyltransferase, EC 2.4.1.25
   maltose <=> D-glucopyranose + linear maltodextrin  (intracellular)
   Genes: CpI19_1540

11. alpha-maltose 1-phosphate:(1->4)-alpha-D-glucan 4-alpha-D-maltosyltransferase, EC 2.4.99.16
   linear maltodextrin + phosphate <=> alpha-maltose 1-phosphate + linear maltodextrin  (intracellular)
   Genes: CpI19_0857

12. ATP:alpha-D-glucose 6-phosphotransferase, EC 2.7.1.1, 2.7.1.2
   H(+) + alpha-D-glucose 6-phosphate(2-) + ADP <=> ATP + alpha-D-glucose  (intracellular)
   Genes: CpI19_1421 or CpI19_2077 or CpI19_1210

13. sucrose alpha-glucohydrolase, EC 3.2.1.20, 3.2.1.21, 3.2.1.22, 3.2.1.26, 3.2.1.48
   sucrose + H2O <=> beta-D-fructofuranose + alpha-D-glucose  (intracellular)
   Genes: CpI19_0786

14. maltose glucohydrolase, EC 3.2.1.20
   maltose + H2O <=> 2 alpha-D-glucose  (intracellular)
   Genes: CpI19_1540

15. alpha-D-Glucose 6-phosphate phosphohydrolase, EC 3.1.3.9
   H2O + alpha-D-glucose 6-phosphate(2-) <=> phosphate + alpha-D-glucose  (intracellular)
   Genes: CpI19_1210 or CpI19_1421 or CpI19_2077

16. Sucrose 6-phosphate fructohydrolase, EC 3.2.1.26, 3.2.1.-
   H2O + Sucrose 6-phosphate <=> beta-D-fructofuranose + alpha-D-glucose 6-phosphate(2-)  (intracellular)
   Genes: CpI19_0786

17. UDPglucose:D-glucose-6-phosphate 1-alpha-D-glucosyltransferase, EC 2.4.1.15
   H(+) + UDP + alpha,alpha-trehalose 6-phosphate(2-) <=> alpha-D-glucose 6-phosphate(2-) + UDP-D-glucose(2-)  (intracellular)
   Genes: CpI19_1760

18. UDP-glucose:NAD+ 6-oxidoreductase, EC 1.1.1.22
   H2O + UDP-D-glucose(2-) + 2 NAD(+) <=> 3 H(+) + 2 NADH(2-) + UDP-alpha-D-glucuronate(3-)  (intracellular)
   Genes: CpI19_1945

19. Trehalose-6-phosphate phosphohydrolase, EC 3.1.3.12
   H2O + alpha,alpha-trehalose 6-phosphate(2-) <=> alpha,alpha-trehalose + phosphate  (intracellular)
   Genes: CpI19_1762

20. Maltose alpha-D-glucosylmutase, EC 5.4.99.16, 5.4.99.6
   alpha,alpha-trehalose <=> maltose  (intracellular)
   Genes: CpI19_0047

Genes: CpI19_0638, CpI19_1698, CpI19_1421, CpI19_2077, CpI19_1210, CpI19_0667, CpI19_1945, CpI19_0786, CpI19_1760, CpI19_0789, CpI19_0856, CpI19_1762, CpI19_0047, CpI19_1349, CpI19_1540, CpI19_0788, CpI19_0857, CpI19_1369